One subsystem of Escherichia coli str. K-12 substr. MG1655 (CorbanSwain/20.420-PS7), a genome-scale metabolic model of Escherichia coli: 5 reactions and 14 genes.
The model file names no subsystems; reactions are grouped by the subsystem or pathway that their identifiers have in BiGG, VMH, KEGG or MetaCyc, so a group may be only a fragment of its pathway.

1. D-glucose transport via PEP:Pyr PTS
   D-Glucose [extracellular space] + Phosphoenolpyruvate [cytosol] => D-Glucose 6-phosphate [cytosol] + Pyruvate [cytosol]
   Genes: (ptsH [b2415] and manY [b1818] and manX [b1817] and manZ [b1819] and ptsI [b2416]) or (ptsH [b2415] and crr [b2417] and ptsG [b1101] and ptsI [b2416]) or (ptsH [b2415] and crr [b2417] and malX [b1621] and ptsI [b2416])

2. L-glutamine transport via ABC system, EC 3.6.3.21
   ATP [cytosol] + L-Glutamine [extracellular space] + H2O [cytosol] => ADP [cytosol] + L-Glutamine [cytosol] + H+ [cytosol] + Phosphate [cytosol]
   Genes: glnP [b0810] and glnH [b0811] and glnQ [b0809]

3. L glutamate transport via proton symport  reversible
   L-Glutamate [extracellular space] + H+ [extracellular space] <=> L-Glutamate [cytosol] + H+ [cytosol]
   Genes: gltP [b4077]

4. Formate transport in via proton symport
   Formate [extracellular space] + H+ [extracellular space] => Formate [cytosol] + H+ [cytosol]
   Genes: focA [b0904] or focB [b2492]

5. Formate transport via diffusion
   Formate [cytosol] => Formate [extracellular space]
   Genes: focA [b0904] or focB [b2492]

Genes: focA, focB, ptsH, manY, manX, manZ, ptsI, crr, ptsG, malX, glnP, glnH, glnQ, gltP

Subsystem: Transport